One subsystem of Kavšček2015 - Genome-scale metabolic model of Yarrowia lipolytica (iMK735) (27410/group-assingment-team-10), a genome-scale metabolic model of Yarrowia lipolytica CLIB122: 116 reactions and 95 genes.

1. 5 Aminolevulinate transport in via proton symport
   5 Amino 4 oxopentanoate [extra_organism] + H [extra_organism] => 5 Amino 4 oxopentanoate [cytosol] + H [cytosol]
   Genes: YALI0A19558g

2. 8 Amino 7 oxononanoate reversible transport via proton symport
   8 Amino 7 oxononanoate [extra_organism] + H [extra_organism] <=> 8 Amino 7 oxononanoate [cytosol] + H [cytosol]

3. L arabinitol transport via passive diffusion
   L Arabinitol [extra_organism] <=> L Arabinitol [cytosol]

4. 4 aminobutyrate transport in via proton symport
   4 Aminobutanoate [extra_organism] + H [extra_organism] => 4 Aminobutanoate [cytosol] + H [cytosol]
   Genes: YALI0D15422g or YALI0A19558g

5. acetaldehyde reversible transport
   Acetaldehyde [extra_organism] <=> Acetaldehyde [cytosol]

6. acetate reversible transport via proton symport
   Acetate [extra_organism] + H [extra_organism] <=> Acetate [cytosol] + H [cytosol]
   Genes: YALI0E04312g

7. adenine transport in via proton symport
   Adenine [extra_organism] + H [extra_organism] => Adenine [cytosol] + H [cytosol]
   Genes: YALI0F30569g or YALI0D07392g

8. adenosine transport in via proton symport
   Adenosine [extra_organism] + H [extra_organism] => Adenosine [cytosol] + H [cytosol]

9. L alanine reversible transport via proton symport
   L Alanine [extra_organism] + H [extra_organism] <=> L Alanine [cytosol] + H [cytosol]
   Genes: YALI0B16522g or YALI0C00451g or YALI0D15422g

10. allantoin irreversible uniport
   Allantoin [extra_organism] => Allantoin [cytosol]
   Genes: YALI0D05621g

11. allantoate irreversible uniport
   Allantoate [extra_organism] => Allantoate [cytosol]
   Genes: YALI0D13970g

12. S adenosyl L methionine transport in via proton symport
   S Adenosyl L methionine [extra_organism] + H [extra_organism] => S Adenosyl L methionine [cytosol] + H [cytosol]
   Genes: YALI0B16522g

13. D arabinose reversible transport
   D Arabinose [extra_organism] <=> D Arabinose [cytosol]

14. L arabinoase extracellular transport
   L Arabinose [extra_organism] <=> L Arabinose [cytosol]

15. L arganine reversible transport via proton symport
   L Arginine [extra_organism] + H [extra_organism] <=> L Arginine [cytosol] + H [cytosol]
   Genes: YALI0B16522g or YALI0B19338g or YALI0B19338g

16. L asparagine reversible transport via proton symport
   L Asparagine [extra_organism] + H [extra_organism] <=> L Asparagine [cytosol] + H [cytosol]
   Genes: YALI0B16522g or YALI0C00451g

17. L aspartate reversible transport via proton symport
   L Aspartate [extra_organism] + H [extra_organism] <=> L Aspartate [cytosol] + H [cytosol]
   Genes: YALI0B16522g or YALI0C00451g

18. ATPase cytosolic, EC 3.6.3.6
   ATP [cytosol] + H2O [cytosol] => ADP [cytosol] + Phosphate [cytosol] + H [extra_organism]
   Genes: YALI0B22066g

19. Biotin uptake
   Biotin [extra_organism] + H [extra_organism] => Biotin [cytosol] + H [cytosol]
   Genes: YALI0F13607g or YALI0A18183g

20. choline transport via proton symport
   Choline [extra_organism] + H [extra_organism] => Choline [cytosol] + H [cytosol]
   Genes: YALI0A18183g

21. citrate reversible transport via symport
   Citrate [extra_organism] + H [extra_organism] <=> Citrate [cytosol] + H [cytosol]

22. CO2 transporter via diffusion
   CO2 [extra_organism] <=> CO2 [cytosol]

23. L carnitine reversible transport
   L Carnitine [extra_organism] <=> L Carnitine [cytosol]
   Genes: YALI0C07678g

24. cytosine transport in via proton symport
   Cytosine [extra_organism] + H [extra_organism] => Cytosine [cytosol] + H [cytosol]
   Genes: YALI0F30569g or YALI0D07392g

25. L cysteine reversible transport via proton symport
   L Cysteine [extra_organism] + H [extra_organism] <=> L Cysteine [cytosol] + H [cytosol]
   Genes: YALI0B16522g

26. cytidine transport in via proton symport
   Cytidine [extra_organism] + H [extra_organism] => Cytidine [cytosol] + H [cytosol]

27. deoxyadenosine transport in via proton symport
   Deoxyadenosine [extra_organism] + H [extra_organism] => Deoxyadenosine [cytosol] + H [cytosol]

28. 7 8 Diaminononanoate reversible transport via proton symport
   7 8 Diaminononanoate [extra_organism] + H [extra_organism] <=> 7 8 Diaminononanoate [cytosol] + H [cytosol]

29. deoxycytidine transport in via proton symport
   Deoxycytidine [extra_organism] + H [extra_organism] => Deoxycytidine [cytosol] + H [cytosol]

30. deoxyguanosine transport in via proton symport
   Deoxyguanosine [extra_organism] + H [extra_organism] => Deoxyguanosine [cytosol] + H [cytosol]

31. deoxyinosine transport in via proton symport
   Deoxyinosine [extra_organism] + H [extra_organism] => Deoxyinosine [cytosol] + H [cytosol]

32. dTTP reversible uniport
   dTTP [extra_organism] <=> dTTP [cytosol]

33. deoxyuridine transport in via proton symport
   Deoxyuridine [extra_organism] + H [extra_organism] => Deoxyuridine [cytosol] + H [cytosol]

34. ergosterol reversible transport
   Ergosterol [extra_organism] <=> Ergosterol [cytosol]
   Genes: YALI0F17996g

35. ethanol reversible transport
   Ethanol [extra_organism] => Ethanol [cytosol]

36. formate transport via diffusion
   Formate [extra_organism] <=> Formate [cytosol]

37. D fructose transport in via proton symport
   D Fructose [extra_organism] + H [extra_organism] => D Fructose [cytosol] + H [cytosol]
   Genes: YALI0D00132g or YALI0D01111g or YALI0D18876g or YALI0B01342g or YALI0E23287g or YALI0B00396g or YALI0A01958g or YALI0A08998g or YALI0F23903g or YALI0C16522g or YALI0C06424g or YALI0D00363g or YALI0F06776g or YALI0F19184g or YALI0E20427g or YALI0A14212g or YALI0F25553g or YALI0C04730g or YALI0F18084g or YALI0B06391g or YALI0B21230g or YALI0C08943g or YALI0B17138g

38. fumarate reversible transport via symport
   Fumarate [extra_organism] + H [extra_organism] <=> Fumarate [cytosol] + H [cytosol]

39. D galactose transport in via proton symport
   D Galactose [extra_organism] + H [extra_organism] => D Galactose [cytosol] + H [cytosol]
   Genes: YALI0D00132g or YALI0D01111g or YALI0D18876g or YALI0B01342g or YALI0E23287g or YALI0B00396g or YALI0A01958g or YALI0A08998g or YALI0F23903g or YALI0C16522g or YALI0C06424g or YALI0D00363g or YALI0F06776g or YALI0F19184g or YALI0E20427g or YALI0A14212g or YALI0F25553g or YALI0C04730g or YALI0F18084g or YALI0B06391g or YALI0B21230g or YALI0C08943g or YALI0B17138g

40. D glucosamine 6 phosphate reversible uniport
   D Glucosamine 6 phosphate [extra_organism] <=> D Glucosamine 6 phosphate [cytosol]

41. Glycoaldehydye reversible transport
   Glycolaldehyde [extra_organism] <=> Glycolaldehyde [cytosol]

42. glucose transport uniport
   D Glucose [extra_organism] => D Glucose [cytosol]
   Genes: YALI0D00132g or YALI0D01111g or YALI0D18876g or YALI0B01342g or YALI0E23287g or YALI0B00396g or YALI0A01958g or YALI0A08998g or YALI0F23903g or YALI0C16522g or YALI0C06424g or YALI0D00363g or YALI0F06776g or YALI0F19184g or YALI0E20427g or YALI0A14212g or YALI0F25553g or YALI0C04730g or YALI0F18084g or YALI0B06391g or YALI0B21230g or YALI0C08943g or YALI0B17138g

43. L glutamine reversible transport via proton symport
   L Glutamine [extra_organism] + H [extra_organism] <=> L Glutamine [cytosol] + H [cytosol]
   Genes: YALI0B16522g or YALI0C00451g

44. L glutamate transport via proton symport reversible
   L Glutamate [extra_organism] + H [extra_organism] <=> L Glutamate [cytosol] + H [cytosol]
   Genes: YALI0E20713g or YALI0C21626g or YALI0B16522g or YALI0C00451g

45. glycerol transport via channel
   Glycerol [cytosol] <=> Glycerol [extra_organism]
   Genes: YALI0F00462g

46. glycine reversible transport via proton symport
   Glycine [extra_organism] + H [extra_organism] <=> Glycine [cytosol] + H [cytosol]
   Genes: YALI0B16522g or YALI0C00451g or YALI0D15422g

47. guanosine transport in via proton symport
   Guanosine [extra_organism] + H [extra_organism] => Guanosine [cytosol] + H [cytosol]

48. oxidized glutathione irreversible uniport
   Oxidized glutathione [extra_organism] => Oxidized glutathione [cytosol]

49. guanine reversible transport via proton symport
   Guanine [extra_organism] + H [extra_organism] <=> Guanine [cytosol] + H [cytosol]
   Genes: YALI0F30569g or YALI0F30569g or YALI0D07392g

50. H2O transport via diffusion
   H2O [extra_organism] <=> H2O [cytosol]

51. Hexadecanoate n C160 transport in via uniport
   Hexadecanoate n C160 [extra_organism] => Hexadecanoate n C160 [cytosol]

52. hexadecenoate n C161 transport in via uniport
   Hexadecenoate n C161 [extra_organism] => Hexadecenoate n C161 [cytosol]

53. L histidine reversible transport via proton symport
   H [extra_organism] + L Histidine [extra_organism] <=> H [cytosol] + L Histidine [cytosol]
   Genes: YALI0B16522g

54. hypoxanthine reversible transport via proton symport
   H [extra_organism] + Hypoxanthine [extra_organism] <=> H [cytosol] + Hypoxanthine [cytosol]

55. L isoleucine reversible transport via proton symport
   H [extra_organism] + L Isoleucine [extra_organism] <=> H [cytosol] + L Isoleucine [cytosol]
   Genes: YALI0B16522g

56. inositol transport in via proton symport
   H [extra_organism] + myo Inositol [extra_organism] => H [cytosol] + myo [cytosol]
   Genes: YALI0F23903g

57. inosine transport in via proton symport
   H [extra_organism] + Inosine [extra_organism] => H [cytosol] + Inosine [cytosol]

58. potassium reversible transport via proton symport
   H [extra_organism] + potassium [extra_organism] <=> H [cytosol] + potassium [cytosol]

59. L leucine reversible transport via proton symport
   H [extra_organism] + L Leucine [extra_organism] <=> H [cytosol] + L Leucine [cytosol]
   Genes: YALI0B16522g or YALI0C00451g or YALI0D15422g

60. L lysine reversible transport via proton symport
   H [extra_organism] + L Lysine [extra_organism] <=> H [cytosol] + L Lysine [cytosol]
   Genes: YALI0B19338g or YALI0B16522g

61. L lactate reversible transport via proton symport
   H [extra_organism] + L Lactate [extra_organism] <=> H [cytosol] + L Lactate [cytosol]
   Genes: YALI0D24607g

62. maltose transport in via proton symport
   H [extra_organism] + Maltose [extra_organism] => H [cytosol] + Maltose [cytosol]
   Genes: YALI0A14212g

63. L malate reversible transport via proton symport
   H [extra_organism] + L Malate [extra_organism] <=> H [cytosol] + L Malate [cytosol]

64. alpha ketoglutaratemalate transporter
   2 Oxoglutarate [cytosol] + L Malate [extra_organism] <=> L Malate [cytosol] + 2 Oxoglutarate [extra_organism]

65. 2 oxoglutarate reversible transport via symport
   2 Oxoglutarate [extra_organism] + H [extra_organism] <=> 2 Oxoglutarate [cytosol] + H [cytosol]

66. D mannose transport in via proton symport
   H [extra_organism] + D Mannose [extra_organism] => H [cytosol] + D Mannose [cytosol]
   Genes: YALI0D00132g or YALI0D01111g or YALI0D18876g or YALI0B01342g or YALI0E23287g or YALI0B00396g or YALI0A01958g or YALI0A08998g or YALI0F23903g or YALI0C16522g or YALI0C06424g or YALI0D00363g or YALI0F06776g or YALI0F19184g or YALI0E20427g or YALI0A14212g or YALI0F25553g or YALI0C04730g or YALI0F18084g or YALI0B06391g or YALI0B21230g or YALI0C08943g or YALI0B17138g

67. melibiose transport in via symport
   H [extra_organism] + Melibiose [extra_organism] => H [cytosol] + Melibiose [cytosol]

68. L methionine reversible transport via proton symport
   H [extra_organism] + L Methionine [extra_organism] <=> H [cytosol] + L Methionine [cytosol]
   Genes: YALI0B16522g or YALI0F25795g

69. S methylmethionine permease
   H [extra_organism] + S Methyl L methionine [extra_organism] => H [cytosol] + S Methyl L methionine [cytosol]
   Genes: YALI0B16522g

70. sodium proton antiporter HNA is 11
   Sodium [cytosol] + H [extra_organism] <=> H [cytosol] + Sodium [extra_organism]
   Genes: YALI0C00759g

71. ammonia reversible transport
   Ammonium [extra_organism] <=> Ammonium [cytosol]
   Genes: YALI0E27203g or YALI0F12925g or YALI0C23298g or YALI0C23617g or YALI0A19228g or YALI0F16896g or YALI0A02244g or YALI0B13794g

72. nmntp
   H [extra_organism] + NMN [extra_organism] => H [cytosol] + NMN [cytosol]

73. o2 transport diffusion
   O2 [extra_organism] <=> O2 [cytosol]

74. Octadecanoate n C180 transport in via uniport
   octadecanoate n C180 [extra_organism] => octadecanoate n C180 [cytosol]

75. Octadecenoate n C181 transport in via uniport
   octadecenoate n C181 [extra_organism] => octadecenoate n C181 [cytosol]

76. Octadecynoate n C182 transport in via uniport
   octadecadienoate n C182 [extra_organism] => octadecadienoate n C182 [cytosol]

77. orntithine reversible transport in via proton symport
   H [extra_organism] + Ornithine [extra_organism] <=> H [cytosol] + Ornithine [cytosol]
   Genes: YALI0B16522g or YALI0B19338g

78. PAP reversible uniport
   Adenosine 3 5 bisphosphate [extra_organism] <=> Adenosine 3 5 bisphosphate [cytosol]

79. peptide transport in via proton symport
   H [extra_organism] + peptide [extra_organism] => H [cytosol] + peptide [cytosol]
   Genes: YALI0D19558g

80. L phenylalanine reversible transport via proton symport
   H [extra_organism] + L Phenylalanine [extra_organism] <=> H [cytosol] + L Phenylalanine [cytosol]
   Genes: YALI0B16522g

81. phosphate reversible transport via symport
   H [extra_organism] + Phosphate [extra_organism] <=> H [cytosol] + Phosphate [cytosol]
   Genes: YALI0A15125g or YALI0E31064g or YALI0E23859g or YALI0E31064g or YALI0E31064g or YALI0D08382g

82. Pantothenate reversible transport via proton symport
   H [extra_organism] + R Pantothenate [extra_organism] <=> H [cytosol] + R Pantothenate [cytosol]
   Genes: YALI0F06842g

83. L proline reversible transport via proton symport
   H [extra_organism] + L Proline [extra_organism] <=> H [cytosol] + L Proline [cytosol]
   Genes: YALI0B16522g or YALI0D15422g

84. putrescine transport in via proton symport
   H [extra_organism] + Putrescine [extra_organism] => H [cytosol] + Putrescine [cytosol]

85. pyruvate transport in via proton symport
   H [extra_organism] + Pyruvate [extra_organism] => H [cytosol] + Pyruvate [cytosol]
   Genes: YALI0D24607g

86. riboflavin transport in via proton symport
   H [extra_organism] + Riboflavin [extra_organism] => H [cytosol] + Riboflavin [cytosol]

87. ribose transport in via proton symporter
   H [extra_organism] + D Ribose [extra_organism] => H [cytosol] + D Ribose [cytosol]

88. D sorbitol transport via passive diffusion
   D Sorbitol [extra_organism] <=> D Sorbitol [cytosol]

89. L sorbitol transport via passive diffusion
   L Sorbitol [extra_organism] <=> L Sorbitol [cytosol]

90. L serine reversible transport via proton symport
   H [extra_organism] + L Serine [extra_organism] <=> H [cytosol] + L Serine [cytosol]
   Genes: YALI0E20713g or YALI0B16522g or YALI0C00451g

91. sulfate irreversible uniport
   Sulfate [extra_organism] => Sulfate [cytosol]
   Genes: YALI0B17930g or YALI0F23023g

92. spermidine transport in via proton symport
   H [extra_organism] + Spermidine [extra_organism] => H [cytosol] + Spermidine [cytosol]

93. spermine irreversible uniport
   Spermine [extra_organism] => Spermine [cytosol]
   Genes: YALI0A07447g or YALI0F03751g or YALI0C04477g or YALI0F07062g or YALI0E10483g or YALI0B17776g or YALI0D20834g or YALI0D17974g or YALI0F13981g or YALI0F29711g or YALI0A11605g or YALI0E27159g or YALI0C07722g or YALI0D24651g or YALI0A00528g or YALI0C10670g or YALI0F03795g or YALI0B08448g or YALI0D22000g or YALI0C00847g or YALI0B21142g or YALI0A17534g or YALI0D20064g or YALI0C17105g or YALI0E21241g or YALI0A18920g or YALI0A15576g or YALI0F13739g or YALI0F25597g or YALI0F08063g or YALI0F02959g or YALI0C04499g

94. L sorbose reversible transport
   L Sorbose [extra_organism] <=> L Sorbose [cytosol]

95. succinate transport via proton symport
   H [extra_organism] + Succinate [extra_organism] <=> H [cytosol] + Succinate [cytosol]

96. thymidine transport in via proton symport
   H [extra_organism] + Thymidine [extra_organism] => H [cytosol] + Thymidine [cytosol]

97. Thiamine transport in via proton symport
   H [extra_organism] + Thiamin [extra_organism] => H [cytosol] + Thiamin [cytosol]
   Genes: YALI0D05621g or YALI0D05621g

98. L threonine reversible transport via proton symport
   H [extra_organism] + L Threonine [extra_organism] <=> H [cytosol] + L Threonine [cytosol]
   Genes: YALI0B16522g

99. thymine reversible transport via proton antiport
   Thymine [cytosol] + H [extra_organism] <=> H [cytosol] + Thymine [extra_organism]

100. trehalose transport in via proton symporter
   H [extra_organism] + Trehalose [extra_organism] => H [cytosol] + Trehalose [cytosol]

101. L tryptophan reversible transport via proton symport
   H [extra_organism] + L Tryptophan [extra_organism] <=> H [cytosol] + L Tryptophan [cytosol]
   Genes: YALI0B16522g

102. Tetradecanoate n C140 transport in via uniport
   tetradecanoate n C140 [extra_organism] => tetradecanoate n C140 [cytosol]

103. L tyrosine reversible transport via proton symport
   H [extra_organism] + L Tyrosine [extra_organism] <=> H [cytosol] + L Tyrosine [cytosol]
   Genes: YALI0B16522g

104. uracil transport in via proton symport
   H [extra_organism] + Uracil [extra_organism] => H [cytosol] + Uracil [cytosol]
   Genes: YALI0D05621g

105. urea reversible transport via proton symport 2 H
   2 H [extra_organism] + Urea [extra_organism] <=> 2 H [cytosol] + Urea [cytosol]
   Genes: YALI0B04202g

106. uridine transport in via proton symport
   H [extra_organism] + Uridine [extra_organism] => H [cytosol] + Uridine [cytosol]
   Genes: YALI0D05621g

107. L valine reversible transport via proton symport
   H [extra_organism] + L Valine [extra_organism] <=> H [cytosol] + L Valine [cytosol]
   Genes: YALI0B16522g

108. xanthine reversible transport
   Xanthine [extra_organism] <=> Xanthine [cytosol]

109. xanthosine transport in via proton symport
   H [extra_organism] + Xanthosine [extra_organism] => H [cytosol] + Xanthosine [cytosol]

110. Xylitol transport via passive diffusion
   Xylitol [extra_organism] <=> Xylitol [cytosol]

111. D xylose reversible transport
   D Xylose [extra_organism] <=> D Xylose [cytosol]

112. zymosterol reversible transport
   zymosterol [extra_organism] <=> zymosterol [cytosol]
   Genes: YALI0F17996g

113. Hexanoate n C60 transport in via uniport YL
   Hexadecanoate n C160 [extra_organism] => Hexadecanoate n C160 [cytosol]
   Genes: YALI0C20265g or YALIB02544g

114. butanoate n C40 transport in via uniport YL
   butanoate [extra_organism] => butanoate [cytosol]

115. alcane transport YL
   alcane [extra_organism] <=> alcane [cytosol]

116. decanoate transport in via uniport
   Decanoate n C100 [extra_organism] => Decanoate n C100 [cytosol]
   Genes: YALI0C20265g or YALIB02544g

Genes: YALI0A19558g, YALI0D15422g, YALI0E04312g, YALI0F30569g, YALI0D07392g, YALI0B16522g, YALI0C00451g, YALI0D05621g, YALI0D13970g, YALI0B19338g, YALI0B22066g, YALI0F13607g, YALI0A18183g, YALI0C07678g, YALI0F17996g, YALI0D00132g, YALI0D01111g, YALI0D18876g, YALI0B01342g, YALI0E23287g, YALI0B00396g, YALI0A01958g, YALI0A08998g, YALI0F23903g, YALI0C16522g, YALI0C06424g, YALI0D00363g, YALI0F06776g, YALI0F19184g, YALI0E20427g, YALI0A14212g, YALI0F25553g, YALI0C04730g, YALI0F18084g, YALI0B06391g, YALI0B21230g, YALI0C08943g, YALI0B17138g, YALI0E20713g, YALI0C21626g, YALI0F00462g, YALI0D24607g, YALI0F25795g, YALI0C00759g, YALI0E27203g, YALI0F12925g, YALI0C23298g, YALI0C23617g, YALI0A19228g, YALI0F16896g, YALI0A02244g, YALI0B13794g, YALI0D19558g, YALI0A15125g, YALI0E31064g, YALI0E23859g, YALI0D08382g, YALI0F06842g, YALI0B17930g, YALI0F23023g, YALI0A07447g, YALI0F03751g, YALI0C04477g, YALI0F07062g, YALI0E10483g, YALI0B17776g, YALI0D20834g, YALI0D17974g, YALI0F13981g, YALI0F29711g, YALI0A11605g, YALI0E27159g, YALI0C07722g, YALI0D24651g, YALI0A00528g, YALI0C10670g, YALI0F03795g, YALI0B08448g, YALI0D22000g, YALI0C00847g, YALI0B21142g, YALI0A17534g, YALI0D20064g, YALI0C17105g, YALI0E21241g, YALI0A18920g, YALI0A15576g, YALI0F13739g, YALI0F25597g, YALI0F08063g, YALI0F02959g, YALI0C04499g, YALI0B04202g, YALI0C20265g, YALIB02544g

Subsystem: Transport  Extracellular